# Flagellar assembly - Rhodopseudomonas sp. P2A-2r
KEGG pathway rhor02040
Organism: Rhodopseudomonas sp. P2A-2r (Prokaryotes > Bacteria > Alphaproteobacteria > Rhodopseudomonas)
Derived from the reference map by orthology, which does not show that the pathway is active here.
Only part of this genome's gene assignments is listed here.
Class: Cellular Processes > Cell motility

[Genes]
* flgA (ONR75_12330): flagellar basal body P-ring formation protein FlgA [K02386]
* flgB (ONR75_12400): flagellar basal-body rod protein FlgB [K02387]
* flgC (ONR75_12405): flagellar basal-body rod protein FlgC [K02388]
* flgF (ONR75_12340): flagellar basal-body rod protein FlgF [K02391]
* flgG (ONR75_12335): flagellar basal-body rod protein FlgG [K02392]
* flgH (ONR75_12325): flagellar L-ring protein FlgH [K02393]
* flgJ (ONR75_12295): peptidoglycan hydrolase FlgJ [K02395]
* flgK (ONR75_04040): flagellar hook-associated protein 1 [K02396]
* flgK (ONR75_12245): flagellar hook-associated protein 1 [K02396]
* flhB (ONR75_12425): flagellar biosynthesis protein FlhB [K02401]
* ONR75_04080: flagellin [K02406]
* fliD (ONR75_04075): flagellar hook-associated protein 2 [K02407]
* fliE (ONR75_12410): flagellar hook-basal body complex protein FliE [K02408]
* fliF (ONR75_28955): flagellar M-ring protein FliF [K02409]
* fliG (ONR75_28960): flagellar motor switch protein FliG [K02410]
* fliI (ONR75_10515): (GenBank) flagellar protein export ATPase FliI [K02412; EC 7.4.2.8]
* fliJ (ONR75_10520): flagellar protein FliJ [K02413]
* fliL (ONR75_12350): flagellar protein FliL [K02415]
* fliM (ONR75_12355): flagellar motor switch protein FliM [K02416]
* fliP (ONR75_12390): flagellar biosynthesis protein FliP [K02419]
* fliQ (ONR75_12415): flagellar biosynthesis protein FliQ [K02420]
* fliR (ONR75_12420): flagellar biosynthesis protein FliR [K02421]
* ONR75_04070: flagellar protein FliS [K02422]
* rpoD (ONR75_29095): RNA polymerase primary sigma factor [K03086]
* rpoN (ONR75_00905): RNA polymerase sigma-54 factor [K03092]
